One subsystem of KBase model GCF_000008505.1, a genome-scale metabolic model of [Bacillus thuringiensis] serovar konkukian str. 97-27: 12 reactions and 15 genes.
The model file names no subsystems; reactions are grouped by the subsystem or pathway that their identifiers have in BiGG, VMH, KEGG or MetaCyc, so a group may be only a fragment of its pathway.

1. Nicotinamide ribonucleotide phosphohydrolase, EC 3.1.3.5
   H2O + Nicotinamide ribonucleotide -> Phosphate + N-Ribosylnicotinamide  (cytosol)
   Genes: BT9727_3842 and BT9727_2913

2. N-Ribosylnicotinamide:orthophosphate ribosyltransferase, EC 2.4.2.1
   Phosphate + N-Ribosylnicotinamide <-> H+ + Nicotinamide + Ribose 1-phosphate  (cytosol)
   Genes: (BT9727_4644 and pBT9727_0041 and BT9727_1345 and BT9727_3827) or BT9727_3827

3. Nicotinamide amidohydrolase, EC 3.5.1.19, 3.5.1.4
   H2O + Nicotinamide -> NH3 + Niacin  (cytosol)
   Genes: BT9727_2043

4. Nicotinate D-ribonucleoside:orthophosphate ribosyltransferase, EC 2.4.2.1
   Phosphate + Nicotinate D-ribonucleoside <-> H+ + Niacin + Ribose 1-phosphate  (cytosol)
   Genes: BT9727_4644 and pBT9727_0041 and BT9727_1345 and BT9727_3827

5. Nicotinate D-ribonucleotide:diphosphate phosphoribosyltransferase, EC 2.4.2.11
   PPi + Nicotinate ribonucleotide <-> PRPP + Niacin  (cytosol)
   Genes: BT9727_4421 and BT9727_0507

6. Nicotinate-nucleotide:pyrophosphate phosphoribosyltransferase (carboxylating), EC 2.4.2.19
   H+ + PRPP + Quinolinate -> CO2 + PPi + Nicotinate ribonucleotide  (cytosol)
   Genes: BT9727_4163

7. Nicotinate D-ribonucleotide phosphohydrolase, EC 3.1.3.5
   H2O + Nicotinate ribonucleotide -> Phosphate + Nicotinate D-ribonucleoside  (cytosol)
   Genes: BT9727_3842 and BT9727_2913

8. ATP:nicotinamide-nucleotide adenylyltransferase, EC 2.7.7.1, 2.7.7.18
   ATP + Nicotinate ribonucleotide <-> PPi + Deamido-NAD  (cytosol)
   Genes: BT9727_4068

9. deamido-NAD+:ammonia ligase (AMP-forming), EC 6.3.1.5, 6.3.5.1
   ATP + NH3 + Deamido-NAD -> NAD + PPi + AMP + 2 H+  (cytosol)
   Genes: BT9727_1826

10. ATP:NAD+ 2'-phosphotransferase, EC 2.7.1.23
   ATP + NAD <-> NADP + ADP + H+  (cytosol)
   Genes: BT9727_1102

11. L-aspartate:oxygen oxidoreductase, EC 1.4.3.16
   O2 + L-Aspartate -> H2O2 + H+ + Iminoaspartate  (cytosol)
   Genes: BT9727_4164

12. glycerone phosphate:iminosuccinate alkyltransferase (cyclizing), EC 2.5.1.72
   Glycerone-phosphate + Iminoaspartate -> 2 H2O + Phosphate + Quinolinate  (cytosol)
   Genes: BT9727_4162

Subsystem: Nicotinate and nicotinamide metabolism